One subsystem of Path2Models BMID000000141760, a genome-scale metabolic model of Escherichia coli (strain ATCC 8739 / DSM 1576 / Crooks): 8 reactions and 4 genes.
The model assigns no subsystems; reactions are grouped by the KEGG pathway of their KEGG reaction, so a group may be only a fragment of its pathway. Arrows are two-way because the pipeline did not curate directions.

- H2O + trans-dienelactone <-> H(+) + maleylacetate in the intracellular. 4-carboxymethylenebut-2-en-4-olide lactonohydrolase (EC 3.1.1.45), encoded by EcolC_4178 or MetaCyc_GI3G_4285_MONOMER. KEGG R06838.
- H2O + 4-carboxylatomethylenebut-2-en-4-olide <-> H(+) + maleylacetate in the intracellular. 4-Carboxymethylenebut-2-en-4-olide lactonohydrolase (EC 3.1.1.45), encoded by EcolC_4178 or MetaCyc_GI3G_4285_MONOMER. KEGG R03893.
- H2O + 2,5-dichloro-trans-dienelactone <-> H(+) + 2,5-dichloro-4-oxohex-2-enedioate(2-) in the intracellular. 4-carboxymethylenebut-2-en-4-olide lactonohydrolase (EC 3.1.1.45), encoded by EcolC_4178. KEGG R06835.
- H2O + cis-2-chloro-4-carboxylatomethylenebut-2-en-1,4-olide <-> H(+) + 2-chloromaleylacetate in the intracellular. R05511 (EC 3.1.1.45), encoded by EcolC_4178. KEGG R05511.
- H2O + protoanemonin <-> H(+) + cis-Acetylacrylate in the intracellular. Protoanemonin lactonohydrolase (EC 3.1.1.45), encoded by EcolC_4178. KEGG R05510.
- H2O + 2,3,5-Trichlorodienelactone <-> H(+) + 2,3,5-trichloromaleylacetic acid in the intracellular. 2,3,5-trichlorodienelactone lactonohydrolase (EC 3.1.1.45), encoded by EcolC_4178. KEGG R09136.
- H(+) + NADH(2-) + benzene + dioxygen <-> cis-1,2-dihydrobenzene-1,2-diol + NAD(+) in the intracellular. benzene,NADH:oxygene 1,2-oxidoreductase (EC 1.14.12.3), encoded by EcolC_1135 or EcolC_1137. KEGG R03543.
- H2O + Cl(-) + 5-chlorohydroxyquinol + 2 NAD(+) <-> H(+) + 2 NADH(2-) + 2,5-dichloro-p-quinol + dioxygen in the intracellular. R05446 (EC 1.14.13.-), encoded by EcolC_1135. KEGG R05446.

Genes: EcolC_4178, MetaCyc_GI3G_4285_MONOMER, EcolC_1135, EcolC_1137

Subsystem: Chlorocyclohexane and chlorobenzene degradation